One subsystem of Magnetospirillum_magneticum_AMB-1_SEED_model (yw595/SEED), a genome-scale metabolic model of Paramagnetospirillum magneticum: 28 reactions and 19 genes.

- ATP + Cobinamide <-> Triphosphate + Adenosyl cobinamide in the cytosol. ATP:cobinamide Cobeta-adenosyltransferase (EC 2.5.1.17), encoded by (peg.3500) or (peg.4030).
- ATP + Cob(I)yrinate diamide <-> Triphosphate + Adenosyl cobyrinate diamide in the cytosol. ATP:cob(I)yrinic acid-a,c-diamide Cobeta-adenosyltransferase (EC 2.5.1.17), encoded by (peg.3500) or (peg.4030).
- ATP + Cbl <-> Calomide + Triphosphate in the cytosol. cob(I)alamin adenosyltransferase (EC 2.5.1.17), encoded by (peg.3500) or (peg.4030).
- ATP + Adenosyl cobinamide <-> ADP + H+ + Adenosyl cobinamide phosphate in the cytosol. Adenosyl cobinamide kinase (EC 2.7.1.156), encoded by peg.3982.
- ATP + (R)-1-Aminopropan-2-yl phosphate + Adenosylcobyric acid <-> ADP + Phosphate + 2 H+ + Adenosyl cobinamide phosphate in the cytosol. adenosylcobyric acid:(R)-1-aminopropan-2-yl phosphate ligase (EC 6.3.1.10), encoded by peg.293.
- GTP + Adenosyl cobinamide <-> GDP + H+ + Adenosyl cobinamide phosphate in the cytosol. rxn04413 (EC 2.7.1.156), encoded by peg.3982.
- ATP + 1-Aminopropan-2-ol + Adenosylcobyric acid <-> ADP + Phosphate + H+ + Adenosyl cobinamide in the cytosol. adenosylcobyric acid:(R)-1-aminopropan-2-ol ligase (ADP-forming) (EC 6.3.1.10), encoded by peg.293.
- NADP + Precorrin 6B <-> NADPH + H+ + Precorrin 6A in the cytosol. precorrin-6Y:NADP+ oxidoreductase (EC 1.3.1.54), encoded by peg.2337.
- 2 S-Adenosyl-L-methionine + Precorrin 6B <-> CO2 + 2 S-Adenosyl-homocysteine + 2 H+ + Precorrin 8 in the cytosol. S-Adenosyl-L-methionine:1-precorrin-6Y C5,15-methyltransferase (EC 2.1.1.132), encoded by peg.296.
- S-Adenosyl-L-methionine + Cobalt-precorrin 5B <-> S-Adenosyl-homocysteine + H+ + Cobalt-precorrin 6 in the cytosol. rxn07587 (EC 2.1.1.195), encoded by peg.2338.
- S-Adenosyl-L-methionine + Precorrin 4 <-> S-Adenosyl-homocysteine + H+ + Precorrin 5 in the cytosol. S-adenosyl-L-methionine:precorrin-4 C11 methyltransferase (EC 2.1.1.133), encoded by peg.481.
- S-Adenosyl-L-methionine + Cobalt-precorrin 6B <-> S-Adenosyl-homocysteine + H+ + Cobalt-precorrin 7 in the cytosol. rxn07588 (EC 2.1.1.-, 2.1.1.132), encoded by peg.296.
- S-Adenosyl-L-methionine + Cobalt-precorrin 4 <-> S-Adenosyl-homocysteine + Cobalt-precorrin 5 in the cytosol. cobalt-precorrin-4 methyltransferase (EC 2.1.1.133), encoded by peg.481.
- S-Adenosyl-L-methionine + H+ + Precorrin 2 <-> S-Adenosyl-homocysteine + Precorrin 3A in the cytosol. S-Adenosyl-L-methionine:precorrin-4 C20-methyltransferase (EC 2.1.1.130), encoded by peg.297.
- S-Adenosyl-L-methionine + Cobalt-precorrin 7 <-> CO2 + S-Adenosyl-homocysteine + Cobalt-precorrin 8 in the cytosol. rxn07589 (EC 2.1.1.196), encoded by peg.296.
- S-Adenosyl-L-methionine + Cobalt-precorrin 3 <-> S-Adenosyl-homocysteine + H+ + Cobalt-precorrin 4 in the cytosol. precorrin-3B C17-methyltransferase (EC 2.1.1.131), encoded by peg.298.
- S-Adenosyl-L-methionine + Cobalt-precorrin 2 <-> S-Adenosyl-homocysteine + H+ + Cobalt-precorrin 3 in the cytosol. S-adenosyl-L-methionine:cobalt-factor-II C20-methyltransferase (EC 2.1.1.151), encoded by peg.297.
- S-Adenosyl-L-methionine + Precorrin 3B <-> S-Adenosyl-homocysteine + 2 H+ + Precorrin 4 in the cytosol. S-Adenosyl-L-methionine:precorrin-3B C17-methyltransferase (EC 2.1.1.131), encoded by peg.298.
- Cobalt-precorrin 8 <-> Cobyrinate in the cytosol. precorrin-8X methylmutase (EC 5.4.1.2), encoded by peg.295.
- 2 H2O + 2 ATP + 2 L-Glutamine + Cobyrinate <-> 2 ADP + 2 Phosphate + 2 L-Glutamate + 2 H+ + Cob(II)yrinate diamide in the cytosol. rxn06979 (EC 6.3.1.-), encoded by peg.485.
- H2O + 2 ATP + 2 L-Glutamine + Hydrogenobyrinate <-> 2 ADP + PPi + 2 L-Glutamate + Hydrogenobyrinate diamide in the cytosol. Hydrogenobyrinate  <=> Hydrogenobyrinate a,c diamide, encoded by peg.485.
- H2O + ATP + Co2+ + Hydrogenobyrinate diamide <-> ADP + Phosphate + 2 H+ + Cob(II)yrinate diamide in the cytosol. cobaltochelatase (EC 6.6.1.2), encoded by peg.3510 and peg.3511.
- FMNH2 + 2 Cob(II)yrinate diamide <-> FMN + 2 H+ + 2 Cob(I)yrinate diamide in the cytosol. cob(II)yrinic acid-a,c-diamide:FMN oxidoreductase (EC 1.16.8.1), encoded by peg.1087.
- H2O + Cobalt-precorrin 5 <-> H+ + Acetaldehyde + Cobalt-precorrin 5B in the cytosol. rxn07586 (EC 3.7.1.12), encoded by peg.298.
- NADPH + H+ + Cobalt-precorrin 6 <-> NADP + Cobalt-precorrin 6B in the cytosol. precorrin-6A reductase (EC 1.3.1.54), encoded by peg.2337.
- H+ + Precorrin 8 <-> Hydrogenobyrinate in the cytosol. Precorrin 8X 11,12-methylmutase (EC 5.4.1.2), encoded by peg.295.
- NAD + Precorrin 2 <-> NADH + H+ + Sirohydrochlorin in the cytosol. S-Adenosyl-L-methionine:uroporphyrin-III C-methyltransferase (EC 1.3.1.76), encoded by (peg.1251) or (peg.3011) or (peg.482).
- 2 H+ + Co2+ + Sirohydrochlorin <-> Cobalt-precorrin 2 in the cytosol. sirohydrochlorin cobalt-lyase (EC 4.99.1.3), encoded by peg.294.

Genes: peg.3500, peg.4030, peg.2338, peg.2337, peg.3982, peg.298, peg.293, peg.485, peg.296, peg.1087, peg.481, peg.297, peg.3510, peg.3511, peg.295, peg.294, peg.1251, peg.3011, peg.482

Subsystem: Coenzyme B12 biosynthesis